Nitrogen metabolism in Pseudomonas aeruginosa
Subsystem of Pseudomonas_aeruginosa_UCBPP-PA14_SEED_model (liaochen1988/Source_code_for_Pseudomonas_Metabolomics_Paper), a genome-scale metabolic model of Pseudomonas aeruginosa. It holds 5 reactions and 5 genes.
The model file names no subsystems; reactions are grouped by the subsystem or pathway that their identifiers have in BiGG, VMH, KEGG or MetaCyc, so a group may be only a fragment of its pathway.

reaction | equation | compartment | EC | gene rule | PMID
rxn01806_c0: nitrous oxide NAD oxidoreductase | NADH + H+ + 2 NO <-> H2O + NAD + Nitrous oxide | cytosol_0 | 1.7.1.14 | fig|287.6656.peg.567 or fig|287.6656.peg.568 | -
rxn00568_c0: ammonium-hydroxide:NADP+ oxidoreductase | 3 NADH + 5 H+ + Nitrite -> 2 H2O + 3 NAD + NH3 | cytosol_0 | 1.6.6.-, 1.7.1.15, 1.7.1.4 | unknown gene and fig|287.6656.peg.3464 and fig|287.6656.peg.3463 | -
rxn00569_c0: Nitrite reductase NADPH | 3 NADPH + 5 H+ + Nitrite -> 2 H2O + 3 NADP + NH3 | cytosol_0 | 1.7.1.4 | fig|287.6656.peg.3463 or fig|287.6656.peg.3464 | -
rxn02529_c0: Cyanate C-N-lyase | H+ + H2CO3 + Cyanate <-> CO2 + Carbamate | cytosol_0 | 4.2.1.104 | fig|287.6656.peg.3165 | -
rxn05064_c0: carbamate hydro-lyase | 2 H+ + Carbamate <-> CO2 + NH3 | cytosol_0 | 3.5.1.110, 4.2.1.104 | fig|287.6656.peg.3165 | -